Glycolysis / Gluconeogenesis in Actinomyces johnsonii
Subsystem of 544581.4 (emmamglass/ProbioticsAndWomensHealth), a genome-scale metabolic model of Actinomyces johnsonii. It holds 30 reactions and 41 genes.
The model file names no subsystems; reactions are grouped by the subsystem or pathway that their identifiers have in BiGG, VMH, KEGG or MetaCyc, so a group may be only a fragment of its pathway.
The model names genes by KEGG entries, such as avc:NCTC10951_02137. These are probably homologs, not this organism's own genes.

1. Phosphoglucomutase, EC 5.4.2.2, 5.4.2.5
   Glucose-1-phosphate <=> D-glucose-6-phosphate  (cytosol)
   Genes: avc:NCTC10951_02137 or stur:STURON_00823

2. Glucose-6-Phosphate Isomerase, EC 5.1.3.15, 5.3.1.9
   D-glucose-6-phosphate <=> beta-D-Glucose 6-phosphate  (cytosol)
   Genes: avc:NCTC10951_00833 or vei:Veis_4222 or avc:NCTC10951_00912

3. Glucose-6-Phosphate Isomerase, EC 5.3.1.9
   beta-D-Glucose 6-phosphate <=> D-fructose-6-phosphate  (cytosol)
   Genes: avc:NCTC10951_00833 or vei:Veis_4222

4. Glucokinase, EC 2.7.1.1, 2.7.1.2
   ATP + beta-D-Glucose <=> ADP + H+ + beta-D-Glucose 6-phosphate  (cytosol)
   Genes: aos:AXE84_00015 or sfk:KY5_0889c or avc:NCTC10951_00299 or avc:NCTC10951_02364 or dku:Desku_3303 or myl:C3E77_01360

5. Salicin 6-phosphate glucohydrolase, EC 3.2.1.86
   Salicin-6P + H2O <=> Saligenin + beta-D-Glucose 6-phosphate  (cytosol)
   Genes: aos:AXE84_11310

6. Arbutin 6-phosphate glucohydrolase, EC 3.2.1.86
   Arbutin-6P + H2O <=> Quinol + beta-D-Glucose 6-phosphate  (cytosol)
   Genes: aos:AXE84_11310

7. 3-PGK, EC 2.7.2.3
   3-Phosphoglycerate + ATP <=> 1,3-Bisphospho-D-glycerate + ADP  (cytosol)
   Genes: avc:NCTC10951_00845 or dsd:GD606_04755

8. 3-phosphoglyceraldehyde dehydrogenase, EC 1.2.1.12, 1.2.1.59
   NAD + Phosphate + Glyceraldehyde3-phosphate <=> NADH + H+ + 1,3-Bisphospho-D-glycerate  (cytosol)
   Genes: aos:AXE84_00325 or aos:AXE84_11285

9. Alpha-D-Glucose-1-Phosphate Phosphohydrolase, EC 3.1.3.10
   H2O + Glucose-1-phosphate => Phosphate + ALPHA-D-GLUCOSE  (cytosol)
   Genes: ars:ADJ73_11080

10. ATP:alpha-D-glucose 6-phosphotransferase, EC 2.7.1.1, 2.7.1.2
   ATP + ALPHA-D-GLUCOSE <=> ADP + H+ + 6-O-phosphonato-alpha-D-glucopyranose  (cytosol)
   Genes: aos:AXE84_00015 or sfk:KY5_0889c or avc:NCTC10951_00299 or avc:NCTC10951_02364 or dku:Desku_3303 or myl:C3E77_01360

11. RXN-6182, EC 5.3.1.9
   6-O-phosphonato-alpha-D-glucopyranose <=> 6-O-phosphonato-beta-D-fructofuranose  (cytosol)
   Genes: avc:NCTC10951_00833 or vei:Veis_4222

12. 6-phosphofructokinase, EC 2.7.1.11
   ATP + 6-O-phosphonato-beta-D-fructofuranose <=> ADP + H+ + 1,6-di-O-phosphonato-beta-D-fructofuranose  (cytosol)
   Genes: avc:NCTC10951_00802 or ane:AN27039_1972

13. 1,6-Diphosphofructose aldolase, EC 4.1.2.13
   1,6-di-O-phosphonato-beta-D-fructofuranose <=> Glycerone-phosphate + Glyceraldehyde3-phosphate  (cytosol)
   Genes: aos:AXE84_03280

14. Triosephosphate Isomerase, EC 5.3.1.1
   Glyceraldehyde3-phosphate <=> Glycerone-phosphate  (cytosol)
   Genes: avc:NCTC10951_00844

15. Protein-N(pai)-phosphohistidine:sugar N(pai)-phosphotransferase, EC 2.7.1.69
   Protein N-pros-phosphohistidine + ALPHA-D-GLUCOSE <=> Protein histidine + 6-O-phosphonato-alpha-D-glucopyranose  (cytosol)
   Genes: avc:NCTC10951_01272

16. Protein-N(pai)-phosphohistidine:sugar N(pai)-phosphotransferase, EC 2.7.1.69
   Salicin + Protein N-pros-phosphohistidine <=> Salicin-6P + Protein histidine  (cytosol)
   Genes: avc:NCTC10951_01272

17. Protein-N(pai)-phosphohistidine:sugar N(pai)-phosphotransferase, EC 2.7.1.69
   Ursin + Protein N-pros-phosphohistidine <=> Arbutin-6P + Protein histidine  (cytosol)
   Genes: avc:NCTC10951_01272

18. Itp:Oxaloacetate Carboxy-Lyase (Adding Itp; Phosphoenolpyruvate-Forming), EC 4.1.1.32
   Oxaloacetate + ITP => IDP + CO2 + Phosphoenolpyruvate  (cytosol)
   Genes: avc:NCTC10951_01832

19. 14-3-2-protein, EC 4.2.1.11
   2-Phospho-D-glycerate <=> Phosphoenolpyruvate + H2O  (cytosol)
   Genes: pfla:Pflav_081640 or avc:NCTC10951_02656

20. Gtp:Oxaloacetate Carboxy-Lyase (Adding Gtp;Phosphoenolpyruvate-Forming), EC 4.1.1.32
   Oxaloacetate + GTP <=> CO2 + GDP + Phosphoenolpyruvate  (cytosol)
   Genes: avc:NCTC10951_01832

21. ATP:pyruvate 2-O-phosphotransferase, EC 2.7.1.40
   ADP + Phosphoenolpyruvate + H+ <=> ATP + Pyruvate  (cytosol)
   Genes: mlp:MLM_2537 or avc:NCTC10951_00876

22. pyruvate dehydrogenase E1 component alpha subunit, EC 1.2.4.1, 2.2.1.6, 4.1.1.1
   Pyruvate + TPP + H+ => 2-Hydroxyethyl-ThPP + CO2  (cytosol)
   Genes: avc:NCTC10951_00934 or aos:AXE84_00900 or aos:AXE84_00895

23. 2-(alpha-Hydroxyethyl)thiamine diphosphate:lipoamide, EC 1.2.4.1
   Lipoamide + 2-Hydroxyethyl-ThPP <=> TPP + S-Acetyldihydrolipoamide  (cytosol)
   Genes: avc:NCTC10951_00934

24. DIHYDLIPACETRANS-RXN, EC 2.3.1.12
   Acetyl-CoA + Dihydrolipoamide <=> CoA + S-Acetyldihydrolipoamide  (cytosol)
   Genes: rhi:NGR_b19880

25. (S)-Lactate:NAD+ oxidoreductase, EC 1.1.1.27
   L-Lactate + NAD <=> NADH + Pyruvate + H+  (cytosol)
   Genes: avc:NCTC10951_00387

26. Enzyme N6-(Dihydrolipoyl)Lysine:Nad+ Oxidoreductase; Dihydrolipoyl Dehydrogenase, EC 1.8.1.4
   Dihydrolipoamide-E + NAD <=> Enzyme N6-(lipoyl)lysine + NADH + H+  (cytosol)
   Genes: aos:AXE84_10455 or hdf:AArcSl_0408

27. 2-Phospho-D-glycerate 2,3-phosphomutase, EC 5.4.2.1, 5.4.2.11, 5.4.2.12
   3-Phosphoglycerate <=> 2-Phospho-D-glycerate  (cytosol)
   Genes: avc:NCTC10951_01918 or mhey:H2LOC_003155 or bbp:BBPR_1088

28. ALCOHOL-DEHYDROG-RXN, EC 1.1.1.1, 1.1.1.71
   Ethanol + NAD <=> Acetaldehyde + NADH + H+  (cytosol)
   Genes: lpt:zj316_0295 or blo:BL1090

29. Aldose 1-epimerase, EC 5.1.3.3
   D-Glucose <=> beta-D-Glucose  (cytosol)
   Genes: avc:NCTC10951_00059

30. Acetyl-Coa Synthetase, EC 6.2.1.1
   ATP + CoA + Acetate => PPi + AMP + Acetyl-CoA + H+  (cytosol)
   Genes: ahw:NCTC11636_00887

Genes: avc:NCTC10951_02137, stur:STURON_00823, aos:AXE84_03280, pfla:Pflav_081640, avc:NCTC10951_02656, avc:NCTC10951_00833, vei:Veis_4222, avc:NCTC10951_00912, avc:NCTC10951_00845, dsd:GD606_04755, ars:ADJ73_11080, avc:NCTC10951_00844, aos:AXE84_00015, sfk:KY5_0889c, avc:NCTC10951_00299, avc:NCTC10951_02364, dku:Desku_3303, myl:C3E77_01360, avc:NCTC10951_00802, ane:AN27039_1972, aos:AXE84_00325, aos:AXE84_11285, avc:NCTC10951_01832, avc:NCTC10951_00934, aos:AXE84_00900, aos:AXE84_00895, aos:AXE84_10455, hdf:AArcSl_0408, mlp:MLM_2537, avc:NCTC10951_00876, avc:NCTC10951_01272, avc:NCTC10951_01918, mhey:H2LOC_003155, bbp:BBPR_1088, lpt:zj316_0295, blo:BL1090, avc:NCTC10951_00387, avc:NCTC10951_00059, ahw:NCTC11636_00887, aos:AXE84_11310, rhi:NGR_b19880